Aminobenzoate degradation in Escherichia coli (strain ATCC 8739 / DSM 1576 / Crooks)
Subsystem of Path2Models BMID000000141760, a genome-scale metabolic model of Escherichia coli (strain ATCC 8739 / DSM 1576 / Crooks). It holds 7 reactions and 15 genes.
The model assigns no subsystems; reactions are grouped by the KEGG pathway of their KEGG reaction, so a group may be only a fragment of its pathway. Arrows are two-way because the pipeline did not curate directions.

- H2O + crotonoyl-CoA(4-) ⇌ (S)-3-hydroxybutanoyl-CoA(4-) in the intracellular. (S)-3-Hydroxybutanoyl-CoA hydro-lyase (EC 4.2.1.-, 4.2.1.116, 4.2.1.17, 4.2.1.55), encoded by EcolC_1312 or EcolC_2262 or EcolC_4164 or MetaCyc_GI3G_2307_MONOMER or MetaCyc_GI3G_2314_MONOMER or MetaCyc_GI3G_3889_MONOMER.
- H2O + 4-nitrophenyl phosphate ⇌ H(+) + 4-nitrophenolate + phosphate in the intracellular. 4-Nitrophenyl phosphate phosphohydrolase (EC 3.1.3.1, 3.1.3.2, 3.1.3.41), encoded by EcolC_3249 or EcolC_2616 or EcolC_3972.
- 3 H(+) + NADH(2-) + anthranilate + dioxygen ⇌ CO(2) + NH4(+) + catechol + NAD(+) in the intracellular. Anthranilate,NADH:oxygen oxidoreductase (1,2-hydroxylating, deaminating, decarboxylating) (EC 1.14.12.1), encoded by EcolC_1135 or EcolC_1137.
- 3 H(+) + anthranilate + dioxygen + NADPH ⇌ CO(2) + NH4(+) + catechol + NADP(+) in the intracellular. Anthranilate,NADPH:oxygen oxidoreductase (1,2-hydroxylating, deaminating, decarboxylating) (EC 1.14.12.1), encoded by EcolC_1135 or EcolC_1137.
- H2O + Benzoyl phosphate ⇌ 2 H(+) + benzoate + phosphate in the intracellular. Benzoyl phosphate phosphohydrolase (EC 3.6.1.7), encoded by EcolC_2628.
- acetate + 3-hydroxy-5- oxohexanoyl-CoA ⇌ acetyl-CoA(4-) + 3-hydroxy-5-oxohexanoate in the intracellular. 3-hydroxy-5-oxohexanoyl-CoA:acetate CoA-transferase (EC 2.8.3.-, 2.8.3.8), encoded by EcolC_1428 or EcolC_1429.
- H2O + 4-sulfomuconolactone ⇌ H(+) + maleylacetate + HSO(3)(-) in the intracellular. R05420 (EC 3.1.1.-, 3.1.1.92), encoded by EcolC_3140.

Genes: EcolC_1312, EcolC_2262, EcolC_4164, MetaCyc_GI3G_2307_MONOMER, MetaCyc_GI3G_2314_MONOMER, MetaCyc_GI3G_3889_MONOMER, EcolC_3249, EcolC_2616, EcolC_3972, EcolC_1135, EcolC_1137, EcolC_2628, EcolC_1428, EcolC_1429, EcolC_3140